noduleModel (diCenzo-Lab/011_2023_Soybean_FBA): bja00053
Organism: an organism or community that the file does not name
5 reactions and 8 genes.
The model file names no subsystems; reactions are grouped by the subsystem or pathway that their identifiers have in BiGG, VMH, KEGG or MetaCyc, so a group may be only a fragment of its pathway.

1. Bacteroid_DDGHL
   Bacteroid_5dh4dglc + Bacteroid_h → Bacteroid_25dop + Bacteroid_co2 + Bacteroid_h2o  (cytosol)
   Genes: Bacteroid_blr5871

2. Bacteroid_DOPOR
   Bacteroid_25dop + Bacteroid_h2o + Bacteroid_nadp ⇌ Bacteroid_akg + 2 Bacteroid_h + Bacteroid_nadph  (cytosol)

3. Bacteroid_UROLACer
   Bacteroid_glac + Bacteroid_h2o ⇌ Bacteroid_glcur + Bacteroid_h  (cytosol)

4. Bacteroid_GLACO
   Bacteroid_glac + 2 Bacteroid_h2o + Bacteroid_nad → Bacteroid_glcr + Bacteroid_h + Bacteroid_nadh  (cytosol)
   Genes: Bacteroid_bll4784 or (Bacteroid_bll6322 or Bacteroid_bll7607 or Bacteroid_blr2816 or Bacteroid_blr3776 or Bacteroid_blr5873)

5. Bacteroid_GLCRD
   Bacteroid_glcr → Bacteroid_5dh4dglc + Bacteroid_h2o  (cytosol)
   Genes: Bacteroid_blr5872

Genes: Bacteroid_blr5871, Bacteroid_bll4784, Bacteroid_bll6322, Bacteroid_bll7607, Bacteroid_blr2816, Bacteroid_blr3776, Bacteroid_blr5873, Bacteroid_blr5872